One subsystem of Roseibium_suaedae (AuReMe/HoloInteract), a genome-scale metabolic model of Roseibium suaedae: 4 reactions and 3 genes.

reaction | equation | compartment | EC | gene rule | PMID
2-dehydro-3-deoxy-D-gluconate 5-dehydrogenase KduD | 2-dehydro-3-deoxy-D-gluconate + NAD+ <-> 3-deoxy-D-glycero-2,5-hexodiulosonate + NADH + H+ | cytosol | - | BUA94_RS12555 | -
5-dehydro-4-deoxy-D-glucuronate isomerase | 5-dehydro-4-deoxy-D-glucuronate <-> 3-deoxy-D-glycero-2,5-hexodiulosonate | cytosol | - | BUA94_RS12550 | -
bifunctional 4-hydroxy-2-oxoglutarate aldolase/2-dehydro-3-deoxy-phosphogluconate aldolase | 2-dehydro-3-deoxy-D-gluconate 6-phosphate -> D-glyceraldehyde 3-phosphate + pyruvate | cytosol | - | BUA94_RS09925 | -
RXN-12877 | 4-deoxy-L-threo-hex-4-enopyranuronate <-> 5-dehydro-4-deoxy-D-glucuronate | cytosol | - | - | -

Genes: BUA94_RS12555, BUA94_RS12550, BUA94_RS09925

Subsystem: 4-deoxy-L-threo-hex-4-enopyranuronate degradation